One subsystem of AGORA2 Shigella flexneri K 272, a genome-scale metabolic model of Shigella flexneri K 272, version 2.01: 7 reactions and 8 genes.

1. Alanine Racemase, EC 5.1.1.1
   L-alanine <=> D-alanine  (cytosol)
   Genes: 766148.3.4139.peg
   Rhea 20252; KEGG R00401; MetaNetX MNXR95693

2. D-alanine--D-alanine ligase (EC 6.3.2.4)
   2 D-alanine + ATP => ADP + D-Alanyl-D-alanine + H+ + phosphate  (cytosol)
   MetaNetX MNXR614

3. Argininosuccinate Lyase, EC 4.3.2.1
   N(omega)-(L-Arginino)succinate <=> L-arginine + Fumarate  (cytosol)
   Genes: 766148.3.1684_25.peg or 766148.3.4224_26.peg
   Rhea 24023; KEGG R01086; MetaNetX MNXR95948

4. Argininosuccinate Synthase, EC 6.3.4.5
   L-aspartate + ATP + L-citrulline => AMP + N(omega)-(L-Arginino)succinate + H+ + Diphosphate  (cytosol)
   Genes: 766148.3.3968_23.peg
   Rhea 10935; KEGG R01954; MetaNetX MNXR95949

5. Asparagine Synthase (Glutamine-Hydrolysing), EC 6.3.5.4
   L-aspartate + ATP + L-glutamine + H2O => AMP + L-asparagine + L-glutamate + H+ + Diphosphate  (cytosol)
   Genes: 766148.3.937_11.peg
   Rhea 12231; KEGG R00578; MetaNetX MNXR96059

6. L-Asparagine Amidohydrolase / Cyanoamino Acid Metabolism / Nitrogen Metabolism Ec:3.5.1.1 Ec:3.5.1.38
   L-asparagine + H2O => L-aspartate + Ammonium  (cytosol)
   Genes: 766148.3.2132_16.peg or 766148.3.3773_15.peg
   MetaNetX MNXR81754

7. asparagine synthetase, EC 6.3.1.1
   L-aspartate + ATP + Ammonium => AMP + L-asparagine + H+ + Diphosphate  (cytosol)
   Genes: 766148.3.4435.peg
   MetaNetX MNXR81756

Subsystem: Alanine and aspartate metabolism